One subsystem of MethanothrixSoehngeniiGP6.mdl (vicru93/Community-scale-metabolic-modelling-in-AD), a genome-scale metabolic model of an organism or community that the file does not name: 11 reactions and 13 genes.
The model file names no subsystems; reactions are grouped by the subsystem or pathway that their identifiers have in BiGG, VMH, KEGG or MetaCyc, so a group may be only a fragment of its pathway.

1. (R)-Pantoate:NADP+ 2-oxidoreductase, EC 1.1.1.169
   NADP + Pantoate <=> NADPH + H+ + 2-Dehydropantoate  (cytosol)
   Genes: MethanothrixSoehngeniiGP6.CDS.1859_mRNA and MethanothrixSoehngeniiGP6.CDS.1859

2. 2,3-Dihydroxy-3-methylbutanoate:NADP+ oxidoreductase (isomerizing), EC 1.1.1.86
   NADPH + H+ + ALCTT <=> NADP + 2,3-Dihydroxy-isovalerate  (cytosol)
   Genes: MethanothrixSoehngeniiGP6.CDS.398

3. 2,3-Dihydroxy-3-methylbutanoate hydro-lyase, EC 4.2.1.9
   2,3-Dihydroxy-isovalerate => H2O + 3-Methyl-2-oxobutanoate  (cytosol)
   Genes: MethanothrixSoehngeniiGP6.CDS.1107_mRNA and MethanothrixSoehngeniiGP6.CDS.1107

4. ATP:(R)-pantoate 4-phosphotransferase, EC 2.7.1.169
   ATP + Pantoate <=> ADP + H+ + (2R)-2-hydroxy-3,3-dimethyl-4-(phosphonatooxy)butanoate  (cytosol)
   Genes: MethanothrixSoehngeniiGP6.CDS.3336

5. (R)-4-phosphopantoate:beta-alanine ligase (AMP-forming), EC 6.3.2.36
   ATP + beta-Alanine + (2R)-2-hydroxy-3,3-dimethyl-4-(phosphonatooxy)butanoate => PPi + AMP + 2 H+ + 4-phosphopantothenate  (cytosol)
   Genes: MethanothrixSoehngeniiGP6.CDS.3335_mRNA and MethanothrixSoehngeniiGP6.CDS.3335

6. (R)-4'-Phosphopantothenate:L-cysteine ligase, EC 6.3.2.5
   CTP + L-Cysteine + 4-phosphopantothenate => PPi + CMP + 2 H+ + (R)-4'-Phosphopantothenoyl-L-cysteine  (cytosol)
   Genes: MethanothrixSoehngeniiGP6.CDS.3337

7. N-[(R)-4'-Phosphopantothenoyl]-L-cysteine carboxy-lyase, EC 4.1.1.36
   H+ + (R)-4'-Phosphopantothenoyl-L-cysteine => CO2 + Phosphopantetheine  (cytosol)
   Genes: MethanothrixSoehngeniiGP6.CDS.3337

8. ATP:pantetheine-4'-phosphate adenylyltransferase, EC 2.7.7.3
   ATP + Phosphopantetheine => PPi + Dephospho-CoA  (cytosol)
   Genes: MethanothrixSoehngeniiGP6.CDS.1434_mRNA and MethanothrixSoehngeniiGP6.CDS.1434

9. ATP:dephospho-CoA 3'-phosphotransferase, EC 2.7.1.24
   ATP + Dephospho-CoA => ADP + CoA + H+  (cytosol)
   Genes: MethanothrixSoehngeniiGP6.CDS.2317_mRNA and MethanothrixSoehngeniiGP6.CDS.2317

10. (R)-4'-Phosphopantothenate:L-cysteine ligase, EC 6.3.2.51, 6.3.2.5
   ATP + L-Cysteine + 4-phosphopantothenate => PPi + AMP + 2 H+ + (R)-4'-Phosphopantothenoyl-L-cysteine  (cytosol)
   Genes: MethanothrixSoehngeniiGP6.CDS.3337

11. CoA:apo-[acyl-carrier-protein] pantetheinephosphotransferase, EC 2.7.8.-, 2.7.8.7
   CoA + apo-ACP => Adenosine 3-5-bisphosphate + ACP  (cytosol)

Genes: MethanothrixSoehngeniiGP6.CDS.3337, MethanothrixSoehngeniiGP6.CDS.1107_mRNA, MethanothrixSoehngeniiGP6.CDS.1107, MethanothrixSoehngeniiGP6.CDS.2317_mRNA, MethanothrixSoehngeniiGP6.CDS.2317, MethanothrixSoehngeniiGP6.CDS.1434_mRNA, MethanothrixSoehngeniiGP6.CDS.1434, MethanothrixSoehngeniiGP6.CDS.1859_mRNA, MethanothrixSoehngeniiGP6.CDS.1859, MethanothrixSoehngeniiGP6.CDS.398, MethanothrixSoehngeniiGP6.CDS.3335_mRNA, MethanothrixSoehngeniiGP6.CDS.3335, MethanothrixSoehngeniiGP6.CDS.3336

Subsystem: Pantothenate and CoA biosynthesis